One subsystem of EMBL GEMs Staphylococcus xylosus HKUOPL8, a genome-scale metabolic model of Staphylococcus xylosus HKUOPL8: 37 reactions and 2 genes.
The model file names no subsystems; reactions are grouped by the subsystem or pathway that their identifiers have in BiGG, VMH, KEGG or MetaCyc, so a group may be only a fragment of its pathway.

- 2',3'-Cyclic AMP [extracellular space] ⇌ 2',3'-Cyclic AMP [periplasm]. 23cAMP transport via diffusion (extracellular to periplasm), no gene assigned.
- 2',3'-Cyclic CMP [extracellular space] ⇌ 2',3'-Cyclic CMP [periplasm]. 23cCMP transport via diffusion (extracellular to periplasm), no gene assigned.
- 2',3'-Cyclic GMP [extracellular space] ⇌ 2',3'-Cyclic GMP [periplasm]. 23cGMP transport via diffusion (extracellular to periplasm), no gene assigned.
- 2',3'-Cyclic UMP [extracellular space] ⇌ 2',3'-Cyclic UMP [periplasm]. 23cUMP transport via diffusion (extracellular to periplasm), no gene assigned.
- L-alanine-D-glutamate-meso-2,6-diaminoheptanedioate [extracellular space] ⇌ L-alanine-D-glutamate-meso-2,6-diaminoheptanedioate [periplasm]. LalaDgluMdap (tripeptide) transport via diffusion (extracellular to periplasm), no gene assigned.
- L-Alanine [extracellular space] ⇌ L-Alanine [periplasm]. L-alanine transport via diffusion (extracellular to periplasm), no gene assigned.
- Allantoin [extracellular space] ⇌ Allantoin [periplasm]. Allantoin transport via diffusion (extracellular to periplasm), no gene assigned.
- N-Acetyl-D-glucosamine(anhydrous)N-Acetylmuramic acid [extracellular space] ⇌ N-Acetyl-D-glucosamine(anhydrous)N-Acetylmuramic acid [periplasm]. GlcNAc-anhMurNAc transport via diffusion (extracellular to periplasm), no gene assigned.
- L-Arabinose [extracellular space] ⇌ L-Arabinose [periplasm]. L-arabinose transport via diffusion (extracellular to periplasm), no gene assigned.
- L-Aspartate [extracellular space] ⇌ L-Aspartate [periplasm]. L-aspartate transport via diffusion (extracellular to periplasm), no gene assigned.
- Beta-Alanine [extracellular space] ⇌ Beta-Alanine [periplasm]. Beta-alanine transport via diffusion (extracellular to periplasm), no gene assigned.
- Cadmium [extracellular space] ⇌ Cadmium [periplasm]. Cadmium (Cd+2) transport via diffusion (extracellular to periplasm), no gene assigned.
- Citrate [extracellular space] ⇌ Citrate [periplasm]. Citrate transport via diffusion (extracellular to periplasm), no gene assigned.
- Co2+ [extracellular space] ⇌ Co2+ [periplasm]. Cobalt (Co+2) transport via diffusion (extracellular to periplasm), no gene assigned.
- L-Carnitine [extracellular space] ⇌ L-Carnitine [periplasm]. L-carnitine transport via diffusion (extracellular to periplasm), no gene assigned.
- Cu2+ [extracellular space] ⇌ Cu2+ [periplasm]. Copper (Cu+2) transport via diffusion (extracellular to periplasm), no gene assigned.
- Cytidine [extracellular space] ⇌ Cytidine [periplasm]. Cytidine transport via diffusion (extracellular to periplasm), no gene assigned.
- D Arabinose [extracellular space] ⇌ D Arabinose [periplasm]. D-arabinose transport via diffusion (extracellular to periplasm), encoded by DYA11_RS01255 [WP_029378057_1] or DYA11_RS02190 [WP_029378237_1].
- D-Serine [extracellular space] ⇌ D-Serine [periplasm]. D-serine transport via diffusion (extracellular to periplasm), no gene assigned.
- Formamide [extracellular space] ⇌ Formamide [periplasm]. Formamide transport via diffusion extracellular to periplasm, encoded by DYA11_RS02190 [WP_029378237_1].
- Glycerophosphoglycerol [extracellular space] ⇌ Glycerophosphoglycerol [periplasm]. Glycerophoglycerol transport via diffusion (extracellular to periplasm), no gene assigned.
- D-Glucarate [extracellular space] ⇌ D-Glucarate [periplasm]. D-glucarate transport via diffusion (extracellular to periplasm), no gene assigned.
- D-Glucuronate [extracellular space] ⇌ D-Glucuronate [periplasm]. D-glucuronat transport via diffusion (extracellular to periplasm), no gene assigned.
- Glycolate [extracellular space] ⇌ Glycolate [periplasm]. Glycolate transport via diffusion (extracellular to periplasm), no gene assigned.
- Glycine [extracellular space] ⇌ Glycine [periplasm]. Glycine transport via diffusion (extracellular to periplasm), no gene assigned.
- H2O [extracellular space] ⇌ H2O [periplasm]. H2O transport via diffusion (extracellular to periplasm), spontaneous (no gene).
- Hydrogen sulfide [extracellular space] ⇌ Hydrogen sulfide [periplasm]. H2s transport via diffusion (extracellular to periplasm), no gene assigned.
- Isocitrate [extracellular space] ⇌ Isocitrate [periplasm]. Citrate transport via diffusion extracellular to periplasm, encoded by DYA11_RS02190 [WP_029378237_1].
- Myo-Inositol [extracellular space] ⇌ Myo-Inositol [periplasm]. Inositol transport via diffusion (extracellular to periplasm), no gene assigned.
- L-alanine-L-glutamate [extracellular space] ⇌ L-alanine-L-glutamate [periplasm]. L-alanyl-L-glutamate transport via diffusion (extracellular to periplasm), no gene assigned.
- Melibiose [extracellular space] ⇌ Melibiose [periplasm]. Melibiose transport via diffusion (extracellular to periplasm), no gene assigned.
- S-Methyl-L-methionine [extracellular space] ⇌ S-Methyl-L-methionine [periplasm]. S-methyl-L-methionine transport via diffusion (extracellular to periplasm), no gene assigned.
- Ammonium [extracellular space] ⇌ Ammonium [periplasm]. Ammonia transport via diffusion (extracellular to periplasm), spontaneous (no gene).
- Sulfite [extracellular space] ⇌ Sulfite [periplasm]. Sulfite transport via diffusion (extracellular to periplasm), no gene assigned.
- Tetrathionate [extracellular space] ⇌ Tetrathionate [periplasm]. Tetrathionate transport via diffusion extracellular to periplasm, encoded by DYA11_RS02190 [WP_029378237_1].
- D-Xylose [extracellular space] ⇌ D-Xylose [periplasm]. D-xylose transport via diffusion (extracellular to periplasm), no gene assigned.
- Zinc [extracellular space] ⇌ Zinc [periplasm]. Zinc (Zn+2) transport via diffusion (extracellular to periplasm), no gene assigned.

Genes: DYA11_RS01255, DYA11_RS02190

Subsystem: Transport, Outer Membrane Porin